Metabolism of other amino acids in Homo sapiens
Subsystem of blankName (saracardoso/Metabolic_Models), a genome-scale metabolic model of Homo sapiens. It holds 12 reactions and 9 genes.

1. MAR07128, EC 2.7.7.4
   ATP + H+ + selenate -> adenylylselenate + PPi  (cytosol)
   Genes: PAPSS1 or PAPSS2

2. MAR07129, EC 2.7.1.25
   adenylylselenate + ATP -> 3-phosphoadenylylselenate + ADP + H+  (cytosol)
   Genes: PAPSS1 or PAPSS2

3. MAR07130
   3-phosphoadenylylselenate + NADPH -> H+ + NADP+ + PAP + selenite  (cytosol)

4. MAR07131, EC 1.8.1.9
   4 H+ + 3 NADPH + selenite <-> 3 H2O + 3 NADP+ + selenide  (cytosol)
   Genes: TXNRD2 or TXNRD3 or TXNRD1

5. MAR07133, EC 4.4.1.16
   alanine + H+ + pyridoxal-phosphate + selenide <-> pyridoxine-phosphate + selenocysteine  (cytosol)
   Genes: SCLY

6. MAR07140, EC 2.1.1.9
   H+ + SAH + se-methyl-L-selenocysteine <-> SAM + selenocysteine  (cytosol)

7. MAR07137, EC 4.4.1.1
   H2O + selenomethionine <-> 2-oxobutyrate + H+ + methaneselenol + NH3  (cytosol)
   Genes: CTH

8. MAR07141, EC 4.4.1.16
   H2O + se-methyl-L-selenocysteine -> H+ + methaneselenol + NH3 + pyruvate  (cytosol)
   Genes: SCLY

9. MAR07647, EC 1.4.3.3
   D-alanine + H2O + O2 -> H+ + H2O2 + NH3 + pyruvate  (peroxisome)
   Genes: DAO Closed in the default model.

10. MAR08689, EC 1.4.3.3
   D-arginine + H2O + O2 -> 5-guanidino-2-oxopentanoate + H+ + H2O2 + NH3  (peroxisome)
   Genes: DAO

11. MAR08690, EC 1.4.3.3
   D-ornithine + H2O + O2 -> 5-amino-2-oxopentanoic acid + H+ + H2O2 + NH3  (peroxisome)
   Genes: DAO

12. MAR13083
   H+ + hypotaurine + NADH + O2 -> H2O + NAD+ + taurine  (cytosol)
   Genes: FMO1
   Evidence: PMID 32156684 Closed in the default model.

Genes: PAPSS1, PAPSS2, TXNRD2, TXNRD3, TXNRD1, SCLY, CTH, DAO, FMO1